Cardiolipin Biosynthesis CL(a-13:0/i-17:0/a-25:0/i-20:0) (SMP0046972, PW047878)

Organism: Homo sapiens
Category: Disease

Summary:
Cardiolipin (CL) is an important component of the inner mitochondrial membrane where it constitutes about 20% of the total lipid composition. It is essential for the optimal function of numerous enzymes that are involved in mitochondrial energy metabolism. (Wikipedia) Cardiolipin biosynthesis occurs mainly in the mitochondria, but there also exists an alternative synthesis route for CDP-diacylglycerol that takes place in the endoplasmic reticulum. This second route may supplement this pathway. All membrane-localized enzymes are coloured dark green in the image. First, dihydroxyacetone phosphate (or glycerone phosphate) from glycolysis is used by the cytosolic enzyme glycerol-3-phosphate dehydrogenase [NAD(+)] to synthesize sn-glycerol 3-phosphate. Second, the mitochondrial outer membrane enzyme glycerol-3-phosphate acyltransferase esterifies an acyl-group to the sn-1 position of sn-glycerol 3-phosphate to form 1-acyl-sn-glycerol 3-phosphate (lysophosphatidic acid or LPA). Third, the enzyme 1-acyl-sn-glycerol-3-phosphate acyltransferase converts LPA into phosphatidic acid (PA or 1,2-diacyl-sn-glycerol 3-phosphate) by esterifying an acyl-group to the sn-2 position of the glycerol backbone. PA is then transferred to the inner mitochondrial membrane to continue cardiolipin synthesis. Fourth, magnesium-dependent phosphatidate cytidylyltransferase catalyzes the conversion of PA into CDP-diacylglycerol. Fifth, CDP-diacylglycerol--glycerol-3-phosphate 3-phosphatidyltransferase synthesizes phosphatidylglycerophosphate (PGP). Sixth, phosphatidylglycerophosphatase and protein-tyrosine phosphatase dephosphorylates PGP to form phosphatidylglycerol (PG). Last, cardiolipin synthase catalyzes the synthesis of cardiolipin by transferring a phosphatidyl group from a second CDP-diacylglycerol to PG. It requires a divalent metal cation cofactor. Newly synthesized cardiolipins undergo remodeling, a process carried out by the enzyme tafazzin. A mutated tafazzin gene disrupts this post-synthetic remodeling and causes Barth syndrome (BTHS), an X-linked human disease (PMID: 16973164). BTHS patients seem to lack acyl specificity and consequently, many potential cardiolipin species can exist (PMID: 16226238).

Reactions and transport:
1. NADH + Dihydroxyacetone phosphate + Hydrogen Ion => NAD + Glycerol 3-phosphate; catalyst: Glycerol-3-phosphate dehydrogenase [NAD(+)], cytoplasmic (GPD1)
2. Anteisotridecanoyl-CoA + Glycerol 3-phosphate => Coenzyme A + LPA(a-13:0/0:0); catalyst: Glycerol-3-phosphate acyltransferase 1, mitochondrial (GPAM)
3. Isoheptadecanoyl-CoA + LPA(a-13:0/0:0) => Coenzyme A + PA(a-13:0/i-17:0); catalyst: 1-acyl-sn-glycerol-3-phosphate acyltransferase epsilon (AGPAT5)
4. Cytidine triphosphate + PA(a-13:0/i-17:0) => CDP-DG(a-13:0/i-17:0) + Pyrophosphate; catalyst: Phosphatidate cytidylyltransferase 2 (CDS2); EC 2.7.7.41
5. CDP-DG(a-13:0/i-17:0) + Glycerol 3-phosphate => Cytidine monophosphate + PGP(a-13:0/i-17:0); catalyst: CDP-diacylglycerol--glycerol-3-phosphate 3-phosphatidyltransferase, mitochondrial (PGS1); EC 2.7.8.5
6. Water + PGP(a-13:0/i-17:0) => Phosphate + PG(a-13:0/i-17:0); catalyst: Phosphatidylglycerophosphatase and protein-tyrosine phosphatase 1 (PTPMT1)
7. CDP-DG(a-25:0/i-20:0) + PG(a-13:0/i-17:0) => Cytidine monophosphate + CL(a-13:0/i-17:0/a-25:0/i-20:0); catalyst: Cardiolipin synthase (CRLS1)

Linked pathways:
Glycolysis via Dihydroxyacetone phosphate

Proteins:
Phosphatidate cytidylyltransferase 2 (CDS2, O95674); Cardiolipin synthase (CRLS1, Q9UJA2); CDP-diacylglycerol--glycerol-3-phosphate 3-phosphatidyltransferase, mitochondrial (PGS1, Q32NB8); Glycerol-3-phosphate acyltransferase 1, mitochondrial (GPAM, Q9HCL2); Glycerol-3-phosphate dehydrogenase [NAD(+)], cytoplasmic (GPD1, P21695); Phosphatidylglycerophosphatase and protein-tyrosine phosphatase 1 (PTPMT1, Q8WUK0); 1-acyl-sn-glycerol-3-phosphate acyltransferase epsilon (AGPAT5, Q9NUQ2)

Metabolites:
Anteisotridecanoyl-CoA; CDP-DG(a-13:0/i-17:0); CDP-DG(a-25:0/i-20:0); CL(a-13:0/i-17:0/a-25:0/i-20:0); Coenzyme A; Cytidine monophosphate; Cytidine triphosphate; Dihydroxyacetone phosphate; Glycerol 3-phosphate; Hydrogen Ion; Isoheptadecanoyl-CoA; LPA(a-13:0/0:0); NAD; NADH; PA(a-13:0/i-17:0); PG(a-13:0/i-17:0); PGP(a-13:0/i-17:0); Phosphate; Pyrophosphate; Water

References:
PMID 16678169, PMID 21173190, PMID 22409430, PMID 18238778, PMID 16460752, PMID 24549054, PMID 7772607, PMID 14702039, PMID 17974005